SRR9220099.asm1 (Gibbons-Lab/2021_microbiome_course_data): Transport, solvent extrusion
Organism: an organism or community that the file does not name
19 reactions and 10 genes.
The model file names no subsystems; reactions are grouped by the subsystem or pathway that their identifiers have in BiGG, VMH, KEGG or MetaCyc, so a group may be only a fragment of its pathway.

1. Ampicilin  transport out via proton antiport TtgABC system  cytoplasmexternal
   Ampicillin [cytosol] + H+ [periplasm] -> Ampicillin [extracellular space] + H+ [cytosol]
   Genes: (k141_113_121 and k141_113_122 and k141_113_123) or (k141_22_44 and k141_62_35 and k141_62_36)

2. Ampicilin  transport out via proton antiport TtgABC system  periplasmexternal
   Ampicillin [periplasm] + H+ [periplasm] -> Ampicillin [extracellular space] + H+ [cytosol]
   Genes: (k141_113_121 and k141_113_122 and k141_113_123) or (k141_22_44 and k141_62_35 and k141_62_36)

3. Chloramphenicol extrusion
   Chloramphenicol [cytosol] + H+ [periplasm] -> Chloramphenicol [extracellular space] + H+ [cytosol]
   Genes: (k141_113_121 and k141_113_122 and k141_113_123) or (k141_22_44 and k141_62_35 and k141_62_36)

4. Chloramphenicol extrusion via ABC system
   ATP [cytosol] + Chloramphenicol [cytosol] + H2O [cytosol] -> ADP [cytosol] + Chloramphenicol [extracellular space] + H+ [cytosol] + Phosphate [cytosol]
   Genes: k141_174_190

5. Formaldehyde extrusion pump
   Formaldehyde [cytosol] + H+ [periplasm] -> Formaldehyde [extracellular space] + H+ [cytosol]
   Genes: k141_124_5 and k141_62_36

6. Formaldehyde extrusion  pp
   Formaldehyde [cytosol] + H+ [periplasm] -> Formaldehyde [periplasm] + H+ [cytosol]
   Genes: k141_82_49

7. Indole 3 acetic acid export  periplasm
   H+ [periplasm] + Indole 3 acetate [cytosol] -> H+ [cytosol] + Indole 3 acetate [periplasm]

8. Indole transport out via proton antiport  cytosolexternal
   H+ [periplasm] + Indole [cytosol] -> H+ [cytosol] + Indole [extracellular space]
   Genes: (k141_113_121 and k141_113_122 and k141_113_123) or (k141_22_44 and k141_62_35 and k141_62_36)

9. Indole transport out via proton antiport  periplasmexternal
   H+ [periplasm] + Indole [periplasm] -> H+ [cytosol] + Indole [extracellular space]
   Genes: (k141_113_121 and k141_113_122 and k141_113_123) or (k141_22_44 and k141_62_35 and k141_62_36)

10. M xylene  transport out via proton antiport  cytosolexternal
   H+ [periplasm] + M-Xylene [cytosol] -> H+ [cytosol] + M-Xylene [extracellular space]
   Genes: (k141_113_121 and k141_113_122 and k141_113_123) or (k141_22_44 and k141_62_35 and k141_62_36)

11. M xylene transport out via proton antiport  periplasmexternal
   H+ [periplasm] + M-Xylene [periplasm] -> H+ [cytosol] + M-Xylene [extracellular space]
   Genes: (k141_113_121 and k141_113_122 and k141_113_123) or (k141_22_44 and k141_62_35 and k141_62_36)

12. Phenylethanol extrusiont via ABC system
   ATP [cytosol] + H2O [cytosol] + Phenylethyl alcohol [cytosol] -> ADP [cytosol] + H+ [cytosol] + Phenylethyl alcohol [extracellular space] + Phosphate [cytosol]
   Genes: k141_174_190

13. P xylene  transport out via proton antiport  cytosolexternal
   H+ [periplasm] + P-methyltoluene [cytosol] -> H+ [cytosol] + P-methyltoluene [extracellular space]
   Genes: (k141_113_121 and k141_113_122 and k141_113_123) or (k141_22_44 and k141_62_35 and k141_62_36)

14. P xylene transport out via proton antiport  periplasmexternal
   H+ [periplasm] + P-methyltoluene [periplasm] -> H+ [cytosol] + P-methyltoluene [extracellular space]
   Genes: (k141_113_121 and k141_113_122 and k141_113_123) or (k141_22_44 and k141_62_35 and k141_62_36)

15. Toluene  transport out via proton antiport  cytosolexternal
   H+ [periplasm] + Toluene [cytosol] -> H+ [cytosol] + Toluene [extracellular space]
   Genes: (k141_113_121 and k141_113_122 and k141_113_123) or (k141_22_44 and k141_62_35 and k141_62_36)

16. Toluene  transport out via proton antiport  cytosolperiplasm
   H+ [periplasm] + Toluene [cytosol] -> H+ [cytosol] + Toluene [periplasm]
   Genes: k141_97_79

17. Toluene transport out via proton antiport  periplasmexternal
   H+ [periplasm] + Toluene [periplasm] -> H+ [cytosol] + Toluene [extracellular space]
   Genes: (k141_113_121 and k141_113_122 and k141_113_123) or (k141_22_44 and k141_62_35 and k141_62_36)

18. Tetracycline transport via TtgABC  system
   H+ [periplasm] + Tetracycline [cytosol] -> H+ [cytosol] + Tetracycline [extracellular space]
   Genes: (k141_113_121 and k141_113_122 and k141_113_123) or (k141_22_44 and k141_62_35 and k141_62_36)

19. Tetracycline Efflux  MSF
   H+ [periplasm] + Tetracycline [cytosol] -> H+ [cytosol] + Tetracycline [periplasm]
   Genes: k141_97_79

Genes: k141_113_121, k141_113_122, k141_113_123, k141_22_44, k141_62_35, k141_62_36, k141_174_190, k141_124_5, k141_82_49, k141_97_79